Pathway: Metabolic pathways - Chelonus insularis (part 2 of 7)
KEGG pathway cins01100
Organism: Chelonus insularis (Eukaryotes > Animals > Insects > Hymenoptera)
The steps and any description are KEGG's general ones. This genome's genes are matched to them by orthology.

Adenine ribonucleotide degradation, AMP => Urate (module M00958, complete in this genome)
5) Inosine <=> Hypoxanthine. Inosine + Orthophosphate <=> Hypoxanthine + alpha-D-Ribose 1-phosphate (R01863, EC 2.4.2.1). Catalysed by purine-nucleoside phosphorylase: 118067546.
6) Hypoxanthine <=> Xanthine. Hypoxanthine + NAD+ + H2O <=> Xanthine + NADH + H+ (R01768, EC 1.17.1.4). Catalysed by xanthine dehydrogenase/oxidase: 118066936, ry (118075161). Alternatively: Hypoxanthine + Oxygen + H2O <=> Xanthine + Hydrogen peroxide (R01769, EC 1.17.3.2). Catalysed by xanthine dehydrogenase/oxidase: 118066936, ry.
7) Xanthine <=> Urate. Xanthine + NAD+ + H2O <=> Urate + NADH + H+ (R02103, EC 1.17.1.4). Catalysed by xanthine dehydrogenase/oxidase: 118066936, ry. Alternatively: Xanthine + H2O + Oxygen <=> Urate + Hydrogen peroxide (R02107, EC 1.17.3.2). Catalysed by xanthine dehydrogenase/oxidase: 118066936, ry.

Deoxyribonucleotide biosynthesis, ADP/GDP/CDP/UDP => dATP/dGTP/dCTP/dUTP (module M00053, complete in this genome)
1) ADP <=> dADP. dADP + Thioredoxin disulfide + H2O <=> Thioredoxin + ADP (R02017, EC 1.17.4.1). Catalysed by ribonucleoside-diphosphate reductase subunit M1: 118064523, 118068500; ribonucleoside-diphosphate reductase subunit M2: RnrS (118068078).
2) dADP <=> dATP. ATP + dADP <=> ADP + dATP (R01137, EC 2.7.4.6). Catalysed by nucleoside-diphosphate kinase: 118064062, awd (118071864), nmdyn-D7 (118072242).
3) New starting compound: GDP <=> dGDP. dGDP + Thioredoxin disulfide + H2O <=> GDP + Thioredoxin (R02019, EC 1.17.4.1). Catalysed by ribonucleoside-diphosphate reductase subunit M1: 118064523, 118068500; ribonucleoside-diphosphate reductase subunit M2: RnrS.
4) dGDP <=> dGTP. ATP + dGDP <=> ADP + dGTP (R01857, EC 2.7.4.6). Catalysed by nucleoside-diphosphate kinase: 118064062, awd, nmdyn-D7.
5) New starting compound: CDP <=> dCDP. dCDP + Thioredoxin disulfide + H2O <=> Thioredoxin + CDP (R02024, EC 1.17.4.1). Catalysed by ribonucleoside-diphosphate reductase subunit M1: 118064523, 118068500; ribonucleoside-diphosphate reductase subunit M2: RnrS.
6) dCDP <=> dCTP. ATP + dCDP <=> ADP + dCTP (R02326, EC 2.7.4.6). Catalysed by nucleoside-diphosphate kinase: 118064062, awd, nmdyn-D7.
7) New starting compound: UDP <=> dUDP. dUDP + Thioredoxin disulfide + H2O <=> Thioredoxin + UDP (R02018, EC 1.17.4.1). Catalysed by ribonucleoside-diphosphate reductase subunit M1: 118064523, 118068500; ribonucleoside-diphosphate reductase subunit M2: RnrS.
8) dUDP <=> dUTP. ATP + dUDP <=> ADP + dUTP (R02331, EC 2.7.4.6). Catalysed by nucleoside-diphosphate kinase: 118064062, awd, nmdyn-D7.

Citrate cycle, first carbon oxidation, oxaloacetate => 2-oxoglutarate (module M00010, complete in this genome)
1) Oxaloacetate + Acetyl-CoA <=> Citrate. Citrate + CoA <=> Acetyl-CoA + H2O + Oxaloacetate (R00351, EC 2.3.3.1). Catalysed by citrate synthase: kdn (118075069).
2) Citrate <=> Isocitrate. Citrate <=> cis-Aconitate + H2O (R01325, EC 4.2.1.3). Catalysed by aconitate hydratase: 118064180, 118074801. Then: Isocitrate <=> cis-Aconitate + H2O (R01900, EC 4.2.1.3). Catalysed by aconitate hydratase: 118064180, 118074801. Alternatively: Citrate <=> Isocitrate (R01324, EC 4.2.1.3). Catalysed by aconitate hydratase: 118064180, 118074801.
3) Isocitrate <=> 2-Oxoglutarate. Isocitrate + NADP+ <=> Oxalosuccinate + NADPH + H+ (R01899, EC 1.1.1.42). Catalysed by isocitrate dehydrogenase: Idh (118068019). Then: Oxalosuccinate <=> 2-Oxoglutarate + CO2 (R00268, EC 1.1.1.42). Catalysed by isocitrate dehydrogenase: Idh. Alternatively: Isocitrate + NADP+ <=> 2-Oxoglutarate + CO2 + NADPH + H+ (R00267, EC 1.1.1.42). Catalysed by isocitrate dehydrogenase: Idh. Alternatively: Isocitrate + NAD+ <=> 2-Oxoglutarate + CO2 + NADH + H+ (R00709, EC 1.1.1.41). Catalysed by isocitrate dehydrogenase (NAD+): Idh3g (118069438), Idh3a (118073074), Idh3b (118074853).

beta-Oxidation, peroxisome, VLCFA (module M00861, complete in this genome)
1) (6Z,9Z,12Z,15Z,18Z,21Z)-Tetracosahexaenoyl-CoA => (2E,6Z,9Z,12Z,15Z,18Z,21Z)-Tetracosaheptaenoyl-CoA. (6Z,9Z,12Z,15Z,18Z,21Z)-Tetracosahexaenoyl-CoA + Oxygen <=> (2E,6Z,9Z,12Z,15Z,18Z,21Z)-Tetracosaheptaenoyl-CoA + Hydrogen peroxide (R07934, EC 1.3.3.6). Catalysed by acyl-CoA oxidase: 118065880, 118066248, Acox3.
2) (2E,6Z,9Z,12Z,15Z,18Z,21Z)-Tetracosaheptaenoyl-CoA => (3R,6Z,9Z,12Z,15Z,18Z,21Z)-3-Hydroxytetracosahexaenoyl-CoA. (3R,6Z,9Z,12Z,15Z,18Z,21Z)-3-Hydroxytetracosahexaenoyl-CoA <=> (2E,6Z,9Z,12Z,15Z,18Z,21Z)-Tetracosaheptaenoyl-CoA + H2O (R07935, EC 4.2.1.119). Catalysed by (3R)-3-hydroxyacyl-CoA dehydrogenase / 3a,7a,12a-trihydroxy-5b-cholest-24-enoyl-CoA hydratase / enoyl-CoA hydratase 2: Mfe2 (118067462).
3) (3R,6Z,9Z,12Z,15Z,18Z,21Z)-3-Hydroxytetracosahexaenoyl-CoA => (6Z,9Z,12Z,15Z,18Z,21Z)-3-Oxotetracosahexaenoyl-CoA. (3R,6Z,9Z,12Z,15Z,18Z,21Z)-3-Hydroxytetracosahexaenoyl-CoA + NAD+ <=> (6Z,9Z,12Z,15Z,18Z,21Z)-3-Oxotetracosahexaenoyl-CoA + NADH + H+ (R07936, EC 1.1.1.-). Catalysed by (3R)-3-hydroxyacyl-CoA dehydrogenase / 3a,7a,12a-trihydroxy-5b-cholest-24-enoyl-CoA hydratase / enoyl-CoA hydratase 2: Mfe2.
4) (6Z,9Z,12Z,15Z,18Z,21Z)-3-Oxotetracosahexaenoyl-CoA => (4Z,7Z,10Z,13Z,16Z,19Z)-Docosahexaenoyl-CoA. (4Z,7Z,10Z,13Z,16Z,19Z)-Docosahexaenoyl-CoA + Acetyl-CoA <=> CoA + (6Z,9Z,12Z,15Z,18Z,21Z)-3-Oxotetracosahexaenoyl-CoA (R07937, EC 2.3.1.176). Catalysed by sterol carrier protein 2: ScpX (118072716).
5) New starting compound: (6Z,9Z,12Z,15Z,18Z)-Tetracosapentaenoyl-CoA => (2E,6Z,9Z,12Z,15Z,18Z)-Tetracosahexaenoyl-CoA. (6Z,9Z,12Z,15Z,18Z)-Tetracosapentaenoyl-CoA + Oxygen <=> (2E,6Z,9Z,12Z,15Z,18Z)-Tetracosahexaenoyl-CoA + Hydrogen peroxide (R07950, EC 1.3.3.6). Catalysed by acyl-CoA oxidase: 118065880, 118066248, Acox3.
6) (2E,6Z,9Z,12Z,15Z,18Z)-Tetracosahexaenoyl-CoA => (3R,6Z,9Z,12Z,15Z,18Z)-3-Hydroxytetracosapentaenoyl-CoA. (3R,6Z,9Z,12Z,15Z,18Z)-3-Hydroxytetracosapentaenoyl-CoA <=> (2E,6Z,9Z,12Z,15Z,18Z)-Tetracosahexaenoyl-CoA + H2O (R07951, EC 4.2.1.119). Catalysed by (3R)-3-hydroxyacyl-CoA dehydrogenase / 3a,7a,12a-trihydroxy-5b-cholest-24-enoyl-CoA hydratase / enoyl-CoA hydratase 2: Mfe2.
7) (3R,6Z,9Z,12Z,15Z,18Z)-3-Hydroxytetracosapentaenoyl-CoA => (6Z,9Z,12Z,15Z,18Z)-3-Oxotetracosapentaenoyl-CoA. (3R,6Z,9Z,12Z,15Z,18Z)-3-Hydroxytetracosapentaenoyl-CoA + NAD+ <=> (6Z,9Z,12Z,15Z,18Z)-3-Oxotetracosapentaenoyl-CoA + NADH + H+ (R07952, EC 1.1.1.-). Catalysed by (3R)-3-hydroxyacyl-CoA dehydrogenase / 3a,7a,12a-trihydroxy-5b-cholest-24-enoyl-CoA hydratase / enoyl-CoA hydratase 2: Mfe2.
8) (6Z,9Z,12Z,15Z,18Z)-3-Oxotetracosapentaenoyl-CoA => (4Z,7Z,10Z,13Z,16Z)-Docosapentaenoyl-CoA. (4Z,7Z,10Z,13Z,16Z)-Docosapentaenoyl-CoA + Acetyl-CoA <=> CoA + (6Z,9Z,12Z,15Z,18Z)-3-Oxotetracosapentaenoyl-CoA (R07953, EC 2.3.1.176). Catalysed by sterol carrier protein 2: ScpX.

Ubiquinone biosynthesis, eukaryotes, 4-hydroxybenzoate + polyprenyl-PP => ubiquinone (module M00128, complete in this genome)
1) 4-Hydroxybenzoate + all-trans-Polyprenyl diphosphate <=> 4-Hydroxy-3-polyprenylbenzoate. all-trans-Polyprenyl diphosphate + 4-Hydroxybenzoate <=> 4-Hydroxy-3-polyprenylbenzoate + Diphosphate (R05000, EC 2.5.1.39). Catalysed by 4-hydroxybenzoate polyprenyltransferase: Coq2 (118074891).
2) 4-Hydroxy-3-polyprenylbenzoate <=> 3,4-Dihydroxy-5-polyprenylbenzoate. 4-Hydroxy-3-polyprenylbenzoate + 2 Reduced [2Fe-2S] ferredoxin + Oxygen + 2 H+ <=> 3,4-Dihydroxy-5-polyprenylbenzoate + 2 Oxidized [2Fe-2S] ferredoxin + H2O (R08770, EC 1.14.15.45). Catalysed by 4-hydroxy-3-polyprenylbenzoate 5-hydroxylase / 2-methoxy-6-polyprenylphenol 4-hydroxylase: Coq6 (118065618).
3) 3,4-Dihydroxy-5-polyprenylbenzoate <=> 3-Methoxy-4-hydroxy-5-polyprenylbenzoate. 3,4-Dihydroxy-5-polyprenylbenzoate + S-Adenosyl-L-methionine <=> 3-Methoxy-4-hydroxy-5-polyprenylbenzoate + S-Adenosyl-L-homocysteine (R08771, EC 2.1.1.114). Catalysed by polyprenyldihydroxybenzoate methyltransferase / 3-demethylubiquinol 3-O-methyltransferase: Coq3 (118072803).
4) 3-Methoxy-4-hydroxy-5-polyprenylbenzoate <=> 2-Polyprenyl-6-methoxyphenol. 3-Methoxy-4-hydroxy-5-polyprenylbenzoate <=> 2-Polyprenyl-6-methoxyphenol + CO2 (R08772, EC 4.1.1.130). Catalysed by 4-hydroxy-3-methoxy-5-polyprenylbenzoate decarboxylase: Coq4 (118068729).
5) 2-Polyprenyl-6-methoxyphenol <=> 2-Methoxy-6-all-trans-polyprenyl-1,4-benzoquinol. 2-Polyprenyl-6-methoxyphenol + 2 Reduced [2Fe-2S] ferredoxin + Oxygen + 2 H+ <=> 2-Methoxy-6-all-trans-polyprenyl-1,4-benzoquinol + 2 Oxidized [2Fe-2S] ferredoxin + H2O (R13426, EC 1.14.15.46). Catalysed by 4-hydroxy-3-polyprenylbenzoate 5-hydroxylase / 2-methoxy-6-polyprenylphenol 4-hydroxylase: Coq6.
6) 2-Methoxy-6-all-trans-polyprenyl-1,4-benzoquinol <=> 5-Methoxy-2-methyl-3-(all-trans-polyprenyl)benzene-1,4-diol. S-Adenosyl-L-methionine + 2-Methoxy-6-all-trans-polyprenyl-1,4-benzoquinol <=> S-Adenosyl-L-homocysteine + 5-Methoxy-2-methyl-3-(all-trans-polyprenyl)benzene-1,4-diol (R09737, EC 2.1.1.201). Catalysed by 2-methoxy-6-polyprenyl-1,4-benzoquinol methylase: Coq5 (118074820).
7) 5-Methoxy-2-methyl-3-(all-trans-polyprenyl)benzene-1,4-diol => 2-Polyprenyl-3-methyl-6-methoxy-1,4-benzoquinone. Reaction R13456. No gene is listed for this step.
8) 2-Polyprenyl-3-methyl-6-methoxy-1,4-benzoquinone <=> 2-Polyprenyl-3-methyl-5-hydroxy-6-methoxy-1,4-benzoquinone. 2-Polyprenyl-3-methyl-6-methoxy-1,4-benzoquinone + NADH + Oxygen <=> 2-Polyprenyl-3-methyl-5-hydroxy-6-methoxy-1,4-benzoquinone + NAD+ + H2O (R13408, EC 1.14.13.253). Catalysed by 3-demethoxyubiquinone 3-hydroxylase (NADH): Coq7 (118066480).
9) 2-Polyprenyl-3-methyl-5-hydroxy-6-methoxy-1,4-benzoquinone <=> Ubiquinone. 2-Polyprenyl-3-methyl-5-hydroxy-6-methoxy-1,4-benzoquinone + S-Adenosyl-L-methionine <=> Ubiquinone + S-Adenosyl-L-homocysteine (R08781, EC 2.1.1.64). Catalysed by polyprenyldihydroxybenzoate methyltransferase / 3-demethylubiquinol 3-O-methyltransferase: Coq3.

Malonate semialdehyde pathway, propanoyl-CoA => acetyl-CoA (module M00013, complete in this genome)
1) Propanoyl-CoA <=> Propenoyl-CoA. Electron-transferring flavoprotein + Propanoyl-CoA <=> Reduced electron-transferring flavoprotein + Propenoyl-CoA (R04432, EC 1.3.8.1). Catalysed by butyryl-CoA dehydrogenase: Arc42. Alternatively: Propanoyl-CoA + Oxygen <=> Propenoyl-CoA + Hydrogen peroxide (R12356, EC 1.3.3.6). Catalysed by acyl-CoA oxidase: 118065880, 118066248, Acox3.
2) Propenoyl-CoA <=> 3-Hydroxypropionyl-CoA. 3-Hydroxypropionyl-CoA <=> Propenoyl-CoA + H2O (R03045, EC 4.2.1.17). Catalysed by enoyl-CoA hydratase: Echs1; enoyl-CoA hydratase / long-chain 3-hydroxyacyl-CoA dehydrogenase: Mtpalpha.
3) 3-Hydroxypropionyl-CoA <=> 3-Hydroxypropanoate. 3-Hydroxypropanoate + CoA <=> 3-Hydroxypropionyl-CoA + H2O (R03158, EC 3.1.2.4). Catalysed by 3-hydroxyisobutyryl-CoA hydrolase: Hibch (118066020).
4) 3-Hydroxypropanoate <=> 3-Oxopropanoate. 3-Hydroxypropanoate + NAD+ <=> 3-Oxopropanoate + NADH + H+ (R01608, EC 1.1.1.59). Catalysed by 3-hydroxyisobutyrate/3-hydroxypropionate dehydrogenase: 118075136.
5) 3-Oxopropanoate <=> Acetyl-CoA. 3-Oxopropanoate + CoA + NAD+ <=> Acetyl-CoA + CO2 + NADH + H+ (R00705, EC 1.2.1.18, 1.2.1.27). Catalysed by malonate-semialdehyde dehydrogenase (acetylating) / methylmalonate-semialdehyde dehydrogenase: 118074550. Alternatively: 3-Oxopropanoate + CoA + NADP+ <=> Acetyl-CoA + CO2 + NADPH + H+ (R00706, EC 1.2.1.18). Catalysed by malonate-semialdehyde dehydrogenase (acetylating) / methylmalonate-semialdehyde dehydrogenase: 118074550.

Juvenile hormone biosynthesis, insects, farnesyl-PP => juvenile hormone III (module M01047, complete in this genome)
1) trans,trans-Farnesyl diphosphate <=> (2E,6E)-Farnesol. trans,trans-Farnesyl diphosphate + 2 H2O <=> (2E,6E)-Farnesol + 2 Orthophosphate (R08144, EC 3.1.3.-). Catalysed by farnesyl diphosphate phosphatase: 118066334.
2) (2E,6E)-Farnesol <=> 2-trans,6-trans-Farnesal. (2E,6E)-Farnesol + NADP+ <=> 2-trans,6-trans-Farnesal + NADPH + H+ (R03264, EC 1.1.1.216). Catalysed by NADP+-dependent farnesol dehydrogenase: 118065124, 118065125, 118065171.
3) 2-trans,6-trans-Farnesal <=> Farnesoic acid. 2-trans,6-trans-Farnesal + NAD+ + H2O <=> Farnesoic acid + NADH + H+ (R08146, EC 1.2.1.3). Catalysed by aldehyde dehydrogenase (NAD+): Aldh (118069700), 118070821, 118070822.
4) Farnesoic acid <=> Methyl farnesoate. Farnesoic acid + S-Adenosyl-L-methionine <=> Methyl farnesoate + S-Adenosyl-L-homocysteine (R08147, EC 2.1.1.325). Catalysed by juvenile hormone-III synthase: jhamt (118073887).
5) Methyl farnesoate <=> Juvenile hormone III. Methyl farnesoate + [Reduced NADPH---hemoprotein reductase] + Oxygen <=> Juvenile hormone III + [Oxidized NADPH---hemoprotein reductase] + H2O (R08148, EC 1.14.14.127). Catalysed by methyl farnesoate epoxidase / farnesoate epoxidase: 118068554, 118074777.
6) From the product of step 3: Farnesoic acid <=> Juvenile hormone III acid. Farnesoic acid + [Reduced NADPH---hemoprotein reductase] + Oxygen <=> Juvenile hormone III acid + [Oxidized NADPH---hemoprotein reductase] + H2O (R10925, EC 1.14.14.128). Catalysed by methyl farnesoate epoxidase / farnesoate epoxidase: 118068554, 118074777.
7) Juvenile hormone III acid <=> Juvenile hormone III. Juvenile hormone III acid + S-Adenosyl-L-methionine <=> Juvenile hormone III + S-Adenosyl-L-homocysteine (R08151, EC 2.1.1.325). Catalysed by juvenile hormone-III synthase: jhamt.

Pyrimidine degradation, uracil => beta-alanine, thymine => 3-aminoisobutanoate (module M00046, complete in this genome)
1) Uracil <=> 5,6-Dihydrouracil. 5,6-Dihydrouracil + NADP+ <=> Uracil + NADPH + H+ (R00978, EC 1.3.1.2). Catalysed by dihydropyrimidine dehydrogenase (NADP+): su(r) (118071515).
2) 5,6-Dihydrouracil <=> 3-Ureidopropionate. 5,6-Dihydrouracil + H2O <=> 3-Ureidopropionate (R02269, EC 3.5.2.2). Catalysed by dihydropyrimidinase: CRMP (118065183).
3) 3-Ureidopropionate <=> beta-Alanine. 3-Ureidopropionate + H2O <=> beta-Alanine + CO2 + Ammonia (R00905, EC 3.5.1.6). Catalysed by beta-ureidopropionase: pyd3 (118065547).
4) New starting compound: Thymine <=> (R)-5,6-Dihydrothymine. (R)-5,6-Dihydrothymine + NADP+ <=> Thymine + NADPH + H+ (R01415, EC 1.3.1.2). Catalysed by dihydropyrimidine dehydrogenase (NADP+): su(r).
5) (R)-5,6-Dihydrothymine <=> (R)-3-Ureidoisobutyrate. (R)-5,6-Dihydrothymine + H2O <=> (R)-3-Ureidoisobutyrate (R03055, EC 3.5.2.2). Catalysed by dihydropyrimidinase: CRMP.
6) (R)-3-Ureidoisobutyrate <=> (R)-3-Amino-2-methylpropanoate. (R)-3-Ureidoisobutyrate + H2O <=> (R)-3-Amino-2-methylpropanoate + CO2 + Ammonia (R04666, EC 3.5.1.6). Catalysed by beta-ureidopropionase: pyd3.

Pyrimidine deoxyribonucleotide biosynthesis, UDP => dTTP (module M00938, complete in this genome)
1) UDP <=> dUDP. Reaction R02018 (118064523, 118068500, RnrS), as in step 7 of module M00053.
2) dUDP <=> dUTP. Reaction R02331 (118064062, awd, nmdyn-D7), as in step 8 of module M00053.
3) dUTP <=> dUMP. dUTP + H2O <=> dUMP + Diphosphate (R02100, EC 3.6.1.23). Catalysed by dUTP diphosphatase: dUTPase (118067609).
4) dUMP <=> dTMP. dUMP + 5,10-Methylenetetrahydrofolate <=> Dihydrofolate + dTMP (R02101, EC 2.1.1.45). Catalysed by thymidylate synthase: Ts (118073611).
5) dTMP <=> dTDP. ATP + dTMP <=> ADP + dTDP (R02094, EC 2.7.4.9). Catalysed by dTMP kinase: 118070856.
6) dTDP <=> dTTP. ATP + dTDP <=> ADP + dTTP (R02093, EC 2.7.4.6). Catalysed by nucleoside-diphosphate kinase: 118064062, awd, nmdyn-D7.

Guanine ribonucleotide biosynthesis, IMP => GDP,GTP (module M00050, complete in this genome)
1) IMP <=> Xanthosine 5'-phosphate. IMP + NAD+ + H2O <=> Xanthosine 5'-phosphate + NADH + H+ (R01130, EC 1.1.1.205). Catalysed by IMP dehydrogenase: ras (118068999).
2) Xanthosine 5'-phosphate <=> GMP. ATP + Xanthosine 5'-phosphate + Ammonia <=> AMP + Diphosphate + GMP (R01230, EC 6.3.5.2). Catalysed by GMP synthase (glutamine-hydrolysing): bur (118073222). Alternatively: ATP + Xanthosine 5'-phosphate + L-Glutamine + H2O <=> AMP + Diphosphate + GMP + L-Glutamate (R01231, EC 6.3.5.2). Catalysed by GMP synthase (glutamine-hydrolysing): bur.
3) GMP <=> GDP. ATP + GMP <=> ADP + GDP (R00332, EC 2.7.4.8). Catalysed by guanylate kinase: 118068839.
4) GDP <=> GTP. ATP + GDP <=> ADP + GTP (R00330, EC 2.7.4.6). Catalysed by nucleoside-diphosphate kinase: 118064062, awd, nmdyn-D7.

Pyrimidine ribonucleotide biosynthesis, UMP => UDP/UTP,CDP/CTP (module M00052, complete in this genome)
1) UMP <=> UDP. ATP + UMP <=> ADP + UDP (R00158, EC 2.7.4.14). Catalysed by UMP-CMP kinase: Dak1 (118074892).
2) UDP <=> UTP. ATP + UDP <=> ADP + UTP (R00156, EC 2.7.4.6). Catalysed by nucleoside-diphosphate kinase: 118064062, awd, nmdyn-D7.
3) UTP <=> CTP. ATP + UTP + Ammonia <=> ADP + Orthophosphate + CTP (R00571, EC 6.3.4.2). Catalysed by CTP synthase: Ctps (118072509). Alternatively: ATP + UTP + L-Glutamine + H2O <=> ADP + Orthophosphate + CTP + L-Glutamate (R00573, EC 6.3.4.2). Catalysed by CTP synthase: Ctps.
4) CTP <=> CDP. ATP + CDP <=> ADP + CTP (R00570, EC 2.7.4.6). Catalysed by nucleoside-diphosphate kinase: 118064062, awd, nmdyn-D7.

C1-unit interconversion, eukaryotes (module M00141, complete in this genome)
1) Tetrahydrofolate <=> 5,10-Methylenetetrahydrofolate. 5,10-Methylenetetrahydrofolate + Glycine + H2O <=> Tetrahydrofolate + L-Serine (R00945, EC 2.1.2.1). Catalysed by glycine hydroxymethyltransferase: Shmt (118071420).
2) 5,10-Methylenetetrahydrofolate <=> 5,10-Methenyltetrahydrofolate. 5,10-Methylenetetrahydrofolate + NADP+ <=> 5,10-Methenyltetrahydrofolate + NADPH (R01220, EC 1.5.1.5). Catalysed by methylenetetrahydrofolate dehydrogenase (NADP+) / methenyltetrahydrofolate cyclohydrolase / formyltetrahydrofolate synthetase: pug (118068204). Alternatively: 5,10-Methylenetetrahydrofolate + NAD+ <=> 5,10-Methenyltetrahydrofolate + NADH (R01218, EC 1.5.1.15). Catalysed by methylenetetrahydrofolate dehydrogenase(NAD+) / 5,10-methenyltetrahydrofolate cyclohydrolase: Nmdmc (118074530).
3) 5,10-Methenyltetrahydrofolate <=> 10-Formyltetrahydrofolate. 5,10-Methenyltetrahydrofolate + H2O <=> 10-Formyltetrahydrofolate + H+ (R01655, EC 3.5.4.9). Catalysed by methylenetetrahydrofolate dehydrogenase (NADP+) / methenyltetrahydrofolate cyclohydrolase / formyltetrahydrofolate synthetase: pug; methylenetetrahydrofolate dehydrogenase(NAD+) / 5,10-methenyltetrahydrofolate cyclohydrolase: Nmdmc.
4) 10-Formyltetrahydrofolate <=> Tetrahydrofolate. Tetrahydrofolate + Formate + ATP <=> ADP + Orthophosphate + 10-Formyltetrahydrofolate (R00943, EC 6.3.4.3). Catalysed by methylenetetrahydrofolate dehydrogenase (NADP+) / methenyltetrahydrofolate cyclohydrolase / formyltetrahydrofolate synthetase: pug.

Tyrosine degradation, tyrosine => homogentisate (module M00044, complete in this genome)
1) L-Tyrosine <=> 3-(4-Hydroxyphenyl)pyruvate. L-Tyrosine + 2-Oxoglutarate <=> 3-(4-Hydroxyphenyl)pyruvate + L-Glutamate (R00734, EC 2.6.1.1, 2.6.1.5). Catalysed by tyrosine aminotransferase: Tat (118070907); aspartate aminotransferase, cytoplasmic: Got1 (118069315); aspartate aminotransferase, mitochondrial: Got2 (118073532).
2) 3-(4-Hydroxyphenyl)pyruvate <=> Homogentisate. 3-(4-Hydroxyphenyl)pyruvate + Oxygen <=> Homogentisate + CO2 (R02521, EC 1.13.11.27). Catalysed by 4-hydroxyphenylpyruvate dioxygenase: Hpd (118074992).
3) Homogentisate <=> 4-Maleylacetoacetate. Homogentisate + Oxygen <=> 4-Maleylacetoacetate (R02519, EC 1.13.11.5). Catalysed by homogentisate 1,2-dioxygenase: hgo (118074785).
4) 4-Maleylacetoacetate <=> 4-Fumarylacetoacetate (R03181, EC 5.2.1.2). Catalysed by maleylacetoacetate isomerase: 118068024.
5) 4-Fumarylacetoacetate <=> Acetoacetate + Fumarate. Acetoacetate + Fumarate <=> 4-Fumarylacetoacetate + H2O (R01364, EC 3.7.1.2). Catalysed by fumarylacetoacetase: Faa (118068582).

Coenzyme A biosynthesis, pantothenate => CoA (module M00120, complete in this genome)
1) Pantothenate <=> D-4'-Phosphopantothenate. ATP + Pantothenate <=> ADP + D-4'-Phosphopantothenate (R03018, EC 2.7.1.33). Catalysed by type II pantothenate kinase: fbl (118066901).
2) D-4'-Phosphopantothenate <=> (R)-4'-Phosphopantothenoyl-L-cysteine. ATP + D-4'-Phosphopantothenate + L-Cysteine <=> AMP + Diphosphate + (R)-4'-Phosphopantothenoyl-L-cysteine (R04230, EC 6.3.2.51). Catalysed by phosphopantothenate---cysteine ligase (ATP): Ppcs (118068073).
3) (R)-4'-Phosphopantothenoyl-L-cysteine <=> Pantetheine 4'-phosphate. (R)-4'-Phosphopantothenoyl-L-cysteine <=> Pantetheine 4'-phosphate + CO2 (R03269, EC 4.1.1.36). Catalysed by phosphopantothenoylcysteine decarboxylase: Ppcdc (118068326).
4) Pantetheine 4'-phosphate <=> Dephospho-CoA. ATP + Pantetheine 4'-phosphate <=> Diphosphate + Dephospho-CoA (R03035, EC 2.7.7.3). Catalysed by phosphopantetheine adenylyltransferase / dephospho-CoA kinase: Ppat-Dpck (118071971).
5) Dephospho-CoA <=> CoA. ATP + Dephospho-CoA <=> ADP + CoA (R00130, EC 2.7.1.24). Catalysed by phosphopantetheine adenylyltransferase / dephospho-CoA kinase: Ppat-Dpck.

Sphingosine biosynthesis (module M00099, complete in this genome)
1) Palmitoyl-CoA <=> 3-Dehydrosphinganine. Palmitoyl-CoA + L-Serine <=> 3-Dehydrosphinganine + CoA + CO2 (R01281, EC 2.3.1.50). Catalysed by serine palmitoyltransferase: lace (118065407), Spt-I (118072256).
2) 3-Dehydrosphinganine <=> Sphinganine. Sphinganine + NADP+ <=> 3-Dehydrosphinganine + NADPH + H+ (R02978, EC 1.1.1.102). Catalysed by 3-dehydrosphinganine reductase: Kdsr (118069641).
3) Sphinganine <=> Dihydroceramide. Acyl-CoA + Sphinganine <=> CoA + Dihydroceramide (R06517, EC 2.3.1.291). Catalysed by sphingoid base N-palmitoyltransferase: schlank (118068585).
4) Dihydroceramide <=> N-Acylsphingosine. Dihydroceramide + 2 Ferrocytochrome b5 + Oxygen + 2 H+ <=> N-Acylsphingosine + 2 Ferricytochrome b5 + 2 H2O (R06519, EC 1.14.19.17). Catalysed by sphingolipid 4-desaturase/C4-monooxygenase: ifc (118071178).
5) N-Acylsphingosine <=> Sphingosine. N-Acylsphingosine + H2O <=> Fatty acid + Sphingosine (R01494, EC 3.5.1.23). Catalysed by alkaline ceramidase: 118064041, bwa (118072882); neutral ceramidase: CDase (118073474).

N-glycan precursor trimming (module M00073, complete in this genome)
1) (Glc)3 (GlcNAc)2 (Man)9 (Asn)1 <=> (Glc)2 (GlcNAc)2 (Man)9 (Asn)1. H2O + G00009 <=> beta-D-Glucose + G00171 (R05979, EC 3.2.1.106). Catalysed by mannosyl-oligosaccharide glucosidase: GCS1 (118069032).
2) (Glc)2 (GlcNAc)2 (Man)9 (Asn)1 <=> (Glc)1 (GlcNAc)2 (Man)9 (Asn)1. H2O + G00171 <=> D-Glucose + G00010 (R05980, EC 3.2.1.207). Catalysed by mannosyl-oligosaccharide alpha-1,3-glucosidase: GCS2alpha (118065775).
3) (Glc)1 (GlcNAc)2 (Man)9 (Asn)1 <=> (GlcNAc)2 (Man)9 (Asn)1. H2O + G00010 <=> D-Glucose + G00011 (R05981, EC 3.2.1.207). Catalysed by mannosyl-oligosaccharide alpha-1,3-glucosidase: GCS2alpha.
4) (GlcNAc)2 (Man)9 (Asn)1 <=> (GlcNAc)2 (Man)8 (Asn)1. H2O + G00011 <=> D-Mannose + G10694 (R06722, EC 3.2.1.209). Catalysed by endoplasmic reticulum Man9GlcNAc2 1,2-alpha-mannosidase: alpha-Man-Ib (118068270).
5) (GlcNAc)2 (Man)8 (Asn)1 <=> (GlcNAc)2 (Man)5 (Asn)1. G10694 + 3 H2O <=> G00012 + 3 D-Mannose (R12479, EC 3.2.1.113). Catalysed by mannosyl-oligosaccharide alpha-1,2-mannosidase: alpha-Man-Ia (118068894).

Guanine ribonucleotide degradation, GMP => Urate (module M00959, complete in this genome)
1) GMP <=> Guanosine. GMP + H2O <=> Guanosine + Orthophosphate (R01227, EC 3.1.3.5). Catalysed by 5'-nucleotidase: Nt5b; 5'-nucleotidase: 118067745, 118071611, 118071612, 118072128, 118074983, 118074988.
2) Guanosine <=> Guanine. Guanosine + Orthophosphate <=> Guanine + alpha-D-Ribose 1-phosphate (R02147, EC 2.4.2.1). Catalysed by purine-nucleoside phosphorylase: 118067546.
3) Guanine <=> Xanthine. Guanine + H2O <=> Xanthine + Ammonia (R01676, EC 3.5.4.3). Catalysed by guanine deaminase: DhpD (118063947).
4) Xanthine <=> Urate. Reaction R02103 (118066936, ry), as in step 7 of module M00958. Alternatively: Reaction R02107 (118066936, ry), as in step 7 of module M00958.

Methionine degradation (module M00035, complete in this genome)
1) L-Methionine <=> S-Adenosyl-L-methionine. Orthophosphate + Diphosphate + S-Adenosyl-L-methionine <=> ATP + L-Methionine + H2O (R00177, EC 2.5.1.6). Catalysed by S-adenosylmethionine synthetase: 118070133, Sam-S (118071397).
2) S-Adenosyl-L-methionine <=> S-Adenosyl-L-homocysteine. S-Adenosyl-L-methionine + DNA cytosine <=> S-Adenosyl-L-homocysteine + 5-Methylcytosine in DNA (R04858, EC 2.1.1.37). Catalysed by DNA (cytosine-5)-methyltransferase 1: 118072239.
3) S-Adenosyl-L-homocysteine <=> L-Homocysteine. S-Adenosyl-L-homocysteine + H2O <=> Adenosine + L-Homocysteine (R00192, EC 3.13.2.1). Catalysed by adenosylhomocysteinase: Ahcy (118068705), 118072564.
4) L-Serine + L-Homocysteine <=> L-Cystathionine. L-Serine + L-Homocysteine <=> L-Cystathionine + H2O (R01290, EC 4.2.1.22). Catalysed by cystathionine beta-synthase: Cbs (118074912).

Adenine ribonucleotide biosynthesis, IMP => ADP,ATP (module M00049, complete in this genome)
1) IMP <=> N6-(1,2-Dicarboxyethyl)-AMP. GTP + IMP + L-Aspartate <=> GDP + Orthophosphate + N6-(1,2-Dicarboxyethyl)-AMP (R01135, EC 6.3.4.4). Catalysed by adenylosuccinate synthase: AdSS (118067973).
2) N6-(1,2-Dicarboxyethyl)-AMP <=> AMP. N6-(1,2-Dicarboxyethyl)-AMP <=> Fumarate + AMP (R01083, EC 4.3.2.2). Catalysed by adenylosuccinate lyase: AdSL.
3) AMP => ADP. ATP + AMP <=> 2 ADP (R00127, EC 2.7.4.3). Catalysed by adenylate kinase: Ak2 (118067371), Ak1 (118073544); adenylate kinase: Ak6 (118070286). Alternatively: Nucleoside triphosphate + AMP <=> NDP + ADP (R00333, EC 2.7.4.10). Catalysed by nucleoside-triphosphate--adenylate kinase: Ak3 (118074533).
4) ADP <=> ATP. ATP + NDP <=> ADP + Nucleoside triphosphate (R00331, EC 2.7.4.6). Catalysed by nucleoside-diphosphate kinase: 118064062, awd, nmdyn-D7.

Inositol phosphate metabolism, PI=> PIP2 => Ins(1,4,5)P3 => Ins(1,3,4,5)P4 (module M00130, complete in this genome)
1) 1-Phosphatidyl-D-myo-inositol <=> 1-Phosphatidyl-1D-myo-inositol 4-phosphate. ATP + 1-Phosphatidyl-D-myo-inositol <=> ADP + 1-Phosphatidyl-1D-myo-inositol 4-phosphate (R03361, EC 2.7.1.67). Catalysed by phosphatidylinositol 4-kinase A: Pi4KIIIalpha (118069227); phosphatidylinositol 4-kinase type 2: Pi4KIIalpha (118073555); phosphatidylinositol 4-kinase B: fwd (118068178).
2) 1-Phosphatidyl-1D-myo-inositol 4-phosphate <=> 1-Phosphatidyl-D-myo-inositol 4,5-bisphosphate. ATP + 1-Phosphatidyl-1D-myo-inositol 4-phosphate <=> ADP + 1-Phosphatidyl-D-myo-inositol 4,5-bisphosphate (R03469, EC 2.7.1.68). Catalysed by 1-phosphatidylinositol-4-phosphate 5-kinase: PIP5K59B (118071641).
3) 1-Phosphatidyl-D-myo-inositol 4,5-bisphosphate <=> D-myo-Inositol 1,4,5-trisphosphate. 1-Phosphatidyl-D-myo-inositol 4,5-bisphosphate + H2O <=> D-myo-Inositol 1,4,5-trisphosphate + 1,2-Diacyl-sn-glycerol (R03435, EC 3.1.4.11). Catalysed by phosphatidylinositol phospholipase C, gamma-1: sl (118071016); phosphatidylinositol phospholipase C, beta: 118068662, Plc21C (118073850), 118074612; phosphatidylinositol phospholipase C, epsilon: 118066021.
4) D-myo-Inositol 1,4,5-trisphosphate <=> 1D-myo-Inositol 1,3,4,5-tetrakisphosphate. ATP + D-myo-Inositol 1,4,5-trisphosphate <=> ADP + 1D-myo-Inositol 1,3,4,5-tetrakisphosphate (R03433, EC 2.7.1.127). Catalysed by 1D-myo-inositol-triphosphate 3-kinase: 118066713.

Glycosaminoglycan biosynthesis, linkage tetrasaccharide (module M00057, complete in this genome)
1) [Protein]-L-serine <=> (Xyl)1 (Ser)1. UDP-D-xylose + [Protein]-L-serine <=> UDP + G00154 (R05925, EC 2.4.2.26). Catalysed by protein xylosyltransferase: oxt (118071645).
2) (Xyl)1 (Ser)1 <=> (Gal)1 (Xyl)1 (Ser)1. UDP-D-galactose + G00154 <=> UDP + G00155 (R05926, EC 2.4.1.133). Catalysed by xylosylprotein 4-beta-galactosyltransferase: beta4GalT7 (118072977).
3) (Gal)1 (Xyl)1 (Ser)1 <=> (Gal)2 (Xyl)1 (Ser)1. UDP-D-galactose + G00155 <=> UDP + G00156 (R05927, EC 2.4.1.134). Catalysed by galactosylxylosylprotein 3-beta-galactosyltransferase: beta3GalTII (118064670).
4) (Gal)2 (Xyl)1 (Ser)1 <=> (Gal)2 (GlcA)1 (Xyl)1 (Ser)1. UDP-D-glucuronate + G00156 <=> UDP + G00157 (R05928, EC 2.4.1.135). Catalysed by galactosylgalactosylxylosylprotein 3-beta-glucuronosyltransferase 3: GlcAT-I (118072025).

Glycine cleavage system (module M00621, complete in this genome)
1) Glycine + Lipoylprotein <=> [Protein]-S8-aminomethyldihydrolipoyllysine + CO2 (R03425, EC 1.4.4.2). Catalysed by glycine cleavage system P protein (glycine dehydrogenase): 118064488.
2) [Protein]-S8-aminomethyldihydrolipoyllysine + Tetrahydrofolate <=> Dihydrolipoylprotein + 5,10-Methylenetetrahydrofolate + Ammonia (R04125, EC 2.1.2.10). Catalysed by glycine cleavage system T protein (aminomethyltransferase): 118074421.
3) Dihydrolipoylprotein <=> Lipoylprotein. Dihydrolipoylprotein + NAD+ <=> Lipoylprotein + NADH + H+ (R03815, EC 1.8.1.4). Catalysed by dihydrolipoyl dehydrogenase: 118071313.
4) From the substrate of step 2: Glycine + Tetrahydrofolate <=> Ammonia + 5,10-Methylenetetrahydrofolate. Glycine + Tetrahydrofolate + NAD+ <=> 5,10-Methylenetetrahydrofolate + Ammonia + CO2 + NADH + H+ (R01221, EC 1.4.1.27). Catalysed by glycine cleavage system P protein (glycine dehydrogenase): 118064488; dihydrolipoyl dehydrogenase: 118071313; glycine cleavage system T protein (aminomethyltransferase): 118074421; glycine cleavage system H protein: ppl (118071674).

Fatty acid biosynthesis, initiation (module M00082, complete in this genome)
1) Acetyl-CoA <=> Malonyl-CoA. ATP + Acetyl-CoA + HCO3- <=> ADP + Orthophosphate + Malonyl-CoA (R00742, EC 6.4.1.2). Catalysed by acetyl-CoA carboxylase / biotin carboxylase 1: ACC (118064211).
2) Malonyl-CoA <=> Malonyl-[acyl-carrier protein]. Malonyl-CoA + Acyl-carrier protein <=> CoA + Malonyl-[acyl-carrier protein] (R01626, EC 2.3.1.85). Catalysed by fatty acid synthase, animal type: FASN1, FASN3.
3) From the substrate of step 1: Acetyl-CoA <=> Acetyl-[acyl-carrier protein]. Acetyl-CoA + Acyl-carrier protein <=> CoA + Acetyl-[acyl-carrier protein] (R01624, EC 2.3.1.85). Catalysed by fatty acid synthase, animal type: FASN1, FASN3.
4) Acetyl-[acyl-carrier protein] + Malonyl-[acyl-carrier protein] <=> Acetoacetyl-[acp]. Reaction R04355 (FASN1, FASN3, 118071297), as in step 1 of module M00083.

Triacylglycerol biosynthesis (module M00089, complete in this genome)
1) sn-Glycerol 3-phosphate <=> 1-Acyl-sn-glycerol 3-phosphate. sn-Glycerol 3-phosphate + Acyl-CoA <=> 1-Acyl-sn-glycerol 3-phosphate + CoA (R00851, EC 2.3.1.15). Catalysed by glycerol-3-phosphate O-acyltransferase 3/4: Gpat4 (118074844).
2) 1-Acyl-sn-glycerol 3-phosphate <=> Phosphatidate. Phosphatidate + CoA <=> 1-Acyl-sn-glycerol 3-phosphate + Acyl-CoA (R02241, EC 2.3.1.51). Catalysed by lysophosphatidate acyltransferase: Agpat1 (118064256); lysocardiolipin and lysophospholipid acyltransferase: 118065414; lysophosphatidic acid acyltransferase / lysophosphatidylinositol acyltransferase: 118066796.
3) Phosphatidate <=> 1,2-Diacyl-sn-glycerol. Phosphatidate + H2O <=> 1,2-Diacyl-sn-glycerol + Orthophosphate (R02239, EC 3.1.3.4). Catalysed by phospholipid phosphatase: wun (118063861).
4) 1,2-Diacyl-sn-glycerol <=> Triacylglycerol. Triacylglycerol + CoA <=> 1,2-Diacyl-sn-glycerol + Acyl-CoA (R02251, EC 2.3.1.20). Catalysed by diacylglycerol O-acyltransferase 1: mdy (118063615).

UDP-GlcNAc biosynthesis, eukaryotes, Fru-6P => UDP-GlcNAc (module M00892, complete in this genome)
1) D-Fructose 6-phosphate <=> D-Glucosamine 6-phosphate. L-Glutamine + D-Fructose 6-phosphate <=> L-Glutamate + D-Glucosamine 6-phosphate (R00768, EC 2.6.1.16). Catalysed by glutamine---fructose-6-phosphate transaminase (isomerizing): 118066694.
2) D-Glucosamine 6-phosphate <=> N-Acetyl-D-glucosamine 6-phosphate. Acetyl-CoA + D-Glucosamine 6-phosphate <=> CoA + N-Acetyl-D-glucosamine 6-phosphate (R02058, EC 2.3.1.4). Catalysed by glucosamine-phosphate N-acetyltransferase: Gnpnat (118068242).
3) N-Acetyl-D-glucosamine 6-phosphate <=> N-Acetyl-alpha-D-glucosamine 1-phosphate (R08193, EC 5.4.2.3). Catalysed by phosphoacetylglucosamine mutase: nst (118071966).
4) N-Acetyl-alpha-D-glucosamine 1-phosphate <=> UDP-N-acetyl-alpha-D-glucosamine. UTP + N-Acetyl-alpha-D-glucosamine 1-phosphate <=> Diphosphate + UDP-N-acetyl-alpha-D-glucosamine (R00416, EC 2.7.7.23). Catalysed by UDP-N-acetylglucosamine/UDP-N-acetylgalactosamine diphosphorylase: mmy (118064970).

Proline metabolism (module M00972, complete in this genome)
1) L-Ornithine <=> L-Glutamate 5-semialdehyde. L-Ornithine + 2-Oxoglutarate <=> L-Glutamate 5-semialdehyde + L-Glutamate (R00667, EC 2.6.1.13). Catalysed by ornithine--oxo-acid transaminase: Oat (118063999).
2) L-Glutamate 5-semialdehyde <=> (S)-1-Pyrroline-5-carboxylate. L-Glutamate 5-semialdehyde <=> (S)-1-Pyrroline-5-carboxylate + H2O (R03314). Non-enzymatic.
3) (S)-1-Pyrroline-5-carboxylate <=> L-Proline. L-Proline + NAD+ <=> (S)-1-Pyrroline-5-carboxylate + NADH + H+ (R01248, EC 1.5.1.2). Catalysed by pyrroline-5-carboxylate reductase: P5cr (118065103), P5cr-2 (118069911). Alternatively: L-Proline + NADP+ <=> (S)-1-Pyrroline-5-carboxylate + NADPH + H+ (R01251, EC 1.5.1.2). Catalysed by pyrroline-5-carboxylate reductase: P5cr, P5cr-2.
4) L-Proline <=> (S)-1-Pyrroline-5-carboxylate. L-Proline + Quinone <=> (S)-1-Pyrroline-5-carboxylate + Hydroquinone (R01253, EC 1.5.5.2). Catalysed by proline dehydrogenase: slgA (118063709).

Serine biosynthesis, glycerate-3P => serine (module M00020, complete in this genome)
1) 3-Phospho-D-glycerate <=> 3-Phosphonooxypyruvate. 3-Phospho-D-glycerate + NAD+ <=> 3-Phosphonooxypyruvate + NADH + H+ (R01513, EC 1.1.1.95). Catalysed by D-3-phosphoglycerate dehydrogenase / 2-oxoglutarate reductase: 118064920.
2) 3-Phosphonooxypyruvate <=> O-Phospho-L-serine. O-Phospho-L-serine + 2-Oxoglutarate <=> 3-Phosphonooxypyruvate + L-Glutamate (R04173, EC 2.6.1.52). Catalysed by phosphoserine aminotransferase: 118070591.
3) O-Phospho-L-serine <=> L-Serine. O-Phospho-L-serine + H2O <=> L-Serine + Orthophosphate (R00582, EC 3.1.3.3). Catalysed by phosphoserine phosphatase: aay (118073771).

GABA (gamma-Aminobutyrate) shunt (module M00027, complete in this genome)
1) L-Glutamate <=> 4-Aminobutanoate. L-Glutamate <=> 4-Aminobutanoate + CO2 (R00261, EC 4.1.1.15). Catalysed by glutamate decarboxylase: Gad1 (118068533).
2) 4-Aminobutanoate <=> Succinate semialdehyde. 4-Aminobutanoate + 2-Oxoglutarate <=> Succinate semialdehyde + L-Glutamate (R01648, EC 2.6.1.19). Catalysed by 4-aminobutyrate aminotransferase / (S)-3-amino-2-methylpropionate transaminase: Gabat (118066228).
3) Succinate semialdehyde <=> Succinate. Succinate semialdehyde + NAD+ + H2O <=> Succinate + NADH + H+ (R00713, EC 1.2.1.24). Catalysed by succinate-semialdehyde dehydrogenase: Ssadh (118065621).

C10-C20 isoprenoid biosynthesis, non-plant eukaryotes (module M00367, complete in this genome)
1) Dimethylallyl diphosphate + Isopentenyl diphosphate <=> Geranyl diphosphate. Dimethylallyl diphosphate + Isopentenyl diphosphate <=> Diphosphate + Geranyl diphosphate (R01658, EC 2.5.1.1). Catalysed by farnesyl diphosphate synthase: Fpps (118067520); geranylgeranyl diphosphate synthase, type III: qm (118067692).
2) Geranyl diphosphate + Isopentenyl diphosphate <=> trans,trans-Farnesyl diphosphate. Geranyl diphosphate + Isopentenyl diphosphate <=> Diphosphate + trans,trans-Farnesyl diphosphate (R02003, EC 2.5.1.10). Catalysed by farnesyl diphosphate synthase: Fpps; geranylgeranyl diphosphate synthase, type III: qm.
